SRR9222308.asm1 (Gibbons-Lab/2021_microbiome_course_data): Glutamate metabolism
Organism: an organism or community that the file does not name
7 reactions and 13 genes.
The model file names no subsystems; reactions are grouped by the subsystem or pathway that their identifiers have in BiGG, VMH, KEGG or MetaCyc, so a group may be only a fragment of its pathway.

- L-Glutamine + H2O -> L-Glutamate + Ammonium in the periplasm. Glutaminase (EC 1.4.1.13, 1.4.7.1, 3.5.1.2, 3.5.1.38, 4.3.3.6, 6.3.4.2, 6.3.5.2, 6.3.5.4, 6.3.5.5), encoded by k79_92_281. Rhea 15889, 15890; KEGG R00256; MetaNetX MNXR100030.
- N-Acetyl-D-glucosamine 1-phosphate + H+ + UTP <-> Diphosphate + UDP-N-acetyl-D-galactosamine in the cytosol. UDP N acetylglucosamine diphosphorylase (EC 2.7.7.23), encoded by k79_104_18. MetaNetX MNXR105047.
- ATP + L-Glutamate + Ammonium -> ADP + L-Glutamine + H+ + Phosphate in the cytosol. Glutamine synthetase (EC 6.3.1.2), encoded by k79_55_40. Rhea 16169, 16170; KEGG R00253; MetaNetX MNXR100024.
- L-Glutamine + H2O -> L-Glutamate + Ammonium in the cytosol. Glutaminase (EC 1.4.1.13, 1.4.7.1, 3.5.1.2, 3.5.1.38, 4.3.3.6, 6.3.4.2, 6.3.5.2, 6.3.5.4, 6.3.5.5), encoded by k79_21_53 or k79_55_27 or k79_55_28 or k79_55_9 or k79_92_281 or (k79_85_52 and k79_85_53). Rhea 15889, 15890; KEGG R00256; MetaNetX MNXR100030.
- L-Glutamate + H2O + NADP+ <-> 2-Oxoglutarate + H+ + NADPH + Ammonium in the cytosol. Glutamate dehydrogenase (NADP) (EC 1.4.1.13, 1.4.1.3, 1.4.1.4), encoded by k79_16_13. Rhea 11612, 11613; KEGG R00248; MetaNetX MNXR100086.
- 2-Oxoglutarate + L-Glutamine + H+ + NADH -> 2 L-Glutamate + NAD+ in the cytosol. Glutamate synthase  NADH2 (EC 1.4.1.14), encoded by k79_16_13 or k79_61_50 or (k79_16_13 and k79_92_205 and k79_92_206). Rhea 13753, 13754; KEGG R00093; MetaNetX MNXR100289.
- 2-Oxoglutarate + L-Glutamine + H+ + NADPH -> 2 L-Glutamate + NADP+ in the cytosol. Glutamate synthase (NADPH) (EC 1.4.1.13), encoded by k79_16_13 or k79_61_50. Rhea 15501, 15502; KEGG R00114; MetaNetX MNXR100291.